AAA028G02Balanced (celawson87/reverseEcology): Isobutyryl-CoA to Propionyl-CoA Module|Isoleucine degradation|Acetone Butanol Ethanol Synthesis|Acetyl-CoA fermentation to Butyrate|Valine degradation
Organism: an organism or community that the file does not name
3 reactions and 1 gene.

reaction | equation | compartment | EC | gene rule | PMID
rxn00868: Butanoyl-CoA:(acceptor) 2,3-oxidoreductase | NAD + Butyryl-CoA → H+ + Crotonyl-CoA + NADH | cytoplasm | 1.3.1.44, 1.3.99.2 | AAA028G02_AnnotatedGenome.CDS.1683 | -
rxn01923: 2-Methylpropanoyl-CoA:oxygen 2,3-oxidoreductase | 2 Isobutyryl-CoA + O2 → 2 H2O + 2 Methacrylyl-CoA | cytoplasm | 1.3.99.2 | AAA028G02_AnnotatedGenome.CDS.1683 | -
rxn02268: (S)-2-methylbutanoyl-CoA:oxygen 2,3-oxidoreductase | O2 + 2 2-Methylbutyryl-CoA → 2 H2O + 2 Tiglyl-CoA | cytoplasm | 1.3.99.2 | AAA028G02_AnnotatedGenome.CDS.1683 | -